ecoli_WT_Glc (lasillje/MSC-Thermo): Glyoxylate Metabolism
Organism: an organism or community that the file does not name
4 reactions.
The model file names no subsystems; reactions are grouped by the subsystem or pathway that their identifiers have in BiGG, VMH, KEGG or MetaCyc, so a group may be only a fragment of its pathway.

1. Glyoxalate carboligase (GLXCL), EC 4.1.1.47
   2 Glyoxylate + H2O -> 2-Hydroxy-3-oxopropanoate + co2tot  (cytosol)

2. Glycerate kinase (GLYCK), EC 2.7.1.31
   ATP C10H12N5O13P3 + (R)-Glycerate -> 3-Phospho-D-glycerate + ADP C10H12N5O10P2 + H+  (cytosol)

3. Glycolate dehydrogenase (NAD) (GLYCLTDx), EC 1.1.1.26, 1.1.1.29, 1.1.1.79
   Glyoxylate + Nicotinamide adenine dinucleotide - reduced + H+ <-> Glycolate C2H3O3 + Nicotinamide adenine dinucleotide  (cytosol)

4. Glycolate dehydrogenase (NADP) (GLYCLTDy), EC 1.1.1.79
   Glyoxylate + Nicotinamide adenine dinucleotide phosphate - reduced + H+ <-> Glycolate C2H3O3 + Nicotinamide adenine dinucleotide phosphate  (cytosol)